# Cardiolipin Biosynthesis CL(15:0/16:0/i-16:0/i-20:0) (SMP0204836)

Organism: Homo sapiens
Category: Metabolic

## Reactions among these elements
1. Dihydroxyacetone phosphate + NADH => Glycerol 3-phosphate + NAD; catalysed by Glycerol-3-phosphate dehydrogenase [NAD(+)], cytoplasmic (GPD1)
2. CDP-DG(15:0/16:0) + Glycerol 3-phosphate => PGP(15:0/16:0) + Cytidine monophosphate; catalysed by CDP-diacylglycerol--glycerol-3-phosphate 3-phosphatidyltransferase, mitochondrial
3. Pentadecanoyl-CoA + Glycerol 3-phosphate => Coenzyme A + LysoPA(15:0/0:0); catalysed by Glycerol-3-phosphate acyltransferase (GPAM), glycerol-3-phosphate acyltransferase

## Proteins
Glycerol-3-phosphate dehydrogenase [NAD(+)], cytoplasmic (GPD1, P21695); 1-Acyl-sn-glycerol-3-phosphate acyltransferase epsilon (AGPAT5, Q9NUQ2); Phosphatidate cytidylyltransferase 2 (CDS2, O95674); CDP-diacylglycerol--glycerol-3-phosphate 3-phosphatidyltransferase, mitochondrial (PGS1, Q32NB8); Phosphatidylglycerophosphatase and protein-tyrosine phosphatase 1 (PTPMT1, Q8WUK0); Cardiolipin synthase (CRLS1, Q9UJA2); Glycerol-3-phosphate acyltransferase

## Genes in the diagram
GPAM

## Metabolites
CDP-DG(15:0/16:0); CDP-DG(i-16:0/i-20:0); Coenzyme A; Cytidine monophosphate; Cytidine triphosphate; Dihydroxyacetone phosphate; Glycerol 3-phosphate; Hydrogen Ion; LysoPA(15:0/0:0); NAD; NADH; PA(15:0/16:0); Pentadecanoyl-CoA; PG(16:0/16:0); PGP(15:0/16:0); Phosphate; Pyrophosphate; Water

## Description
Cardiolipin (CL) is an important component of the inner mitochondrial membrane where it constitutes about 20% of the total lipid composition. It is essential for the optimal function of numerous enzymes that are involved in mitochondrial energy metabolism (Wikipedia). Cardiolipin biosynthesis occurs mainly in the mitochondria, but there also exists an alternative synthesis route for CDP-diacylglycerol that takes place in the endoplasmic reticulum. This second route may supplement this pathway. All membrane-localized enzymes are coloured dark green in the image. First, dihydroxyacetone phosphate (or glycerone phosphate) from glycolysis is used by the cytosolic enzyme glycerol-3-phosphate dehydrogenase [NAD(+)] to synthesize sn-glycerol 3-phosphate. Second, the mitochondrial outer membrane enzyme glycerol-3-phosphate acyltransferase esterifies an acyl-group to the sn-1 position of sn-glycerol 3-phosphate to form 1-acyl-sn-glycerol 3-phosphate (lysophosphatidic acid or LPA). Third, the enzyme 1-acyl-sn-glycerol-3-phosphate acyltransferase converts LPA into phosphatidic acid (PA or 1,2-diacyl-sn-glycerol 3-phosphate) by esterifying an acyl-group to the sn-2 position of the glycerol backbone. PA is then transferred to the inner mitochondrial membrane to continue cardiolipin synthesis. Fourth, magnesium-dependent phosphatidate cytidylyltransferase catalyzes the conversion of PA into CDP-diacylglycerol. Fifth, CDP-diacylglycerol--glycerol-3-phosphate 3-phosphatidyltransferase synthesizes phosphatidylglycerophosphate (PGP). Sixth, phosphatidylglycerophosphatase and protein-tyrosine phosphatase dephosphorylates PGP to form phosphatidylglycerol (PG). Last, cardiolipin synthase catalyzes the synthesis of cardiolipin by transferring a phosphatidyl group from a second CDP-diacylglycerol to PG. It requires a divalent metal cation cofactor.

## References
PMID 16678169, PMID 21173190, PMID 22409430, PMID 16460752, PMID 24549054, PMID 7772607, PMID 14702039, PMID 17974005